One subsystem of Pseudomonas_putida_KT2440_SEED_model (Fxe/biomodels), a genome-scale metabolic model of Pseudomonas putida KT2440: 4 reactions and 6 genes.
The model file names no subsystems; reactions are grouped by the subsystem or pathway that their identifiers have in BiGG, VMH, KEGG or MetaCyc, so a group may be only a fragment of its pathway.

- CTP + Ciliatine ⇌ PPi + H+ + CMPciliatine in the cytosol_0. CTP:ethanolamine-phosphate cytidylyltransferase (EC 2.7.7.14), encoded by PP_4810 or NP_746915.1.
- Pyruvate + Ciliatine ⇌ L-Alanine + Phosphonoacetaldehyde in the cytosol_0. (2-Aminoethyl)phosphonate:pyruvate aminotransferase (EC 2.6.1.37), encoded by PP_2209.
- H2O + Phosphonoacetaldehyde → Phosphate + H+ + Acetaldehyde in the cytosol_0. 2-Phosphonoacetaldehyde phosphonohydrolase (EC 3.11.1.1), encoded by PP_2208 or NP_744357.1.
- H2O2 + Ciliatine ⇌ Phosphate + H+ + Aminoethanol in the cytosol_0. rxn02962 (EC 4.99.1.-), encoded by PP_3999.

Genes: PP_4810, NP_746915.1, PP_2208, NP_744357.1, PP_2209, PP_3999

Subsystem: Phosphonate and phosphinate metabolism